Nucleotide metabolism - Burkholderia thailandensis 2002721643
KEGG pathway bthl01232
Organism: Burkholderia thailandensis 2002721643 (Prokaryotes > Bacteria > Betaproteobacteria > Burkholderia)
Genes are placed on KEGG's reference pathway by orthology. The organism may not use every step.
Class: Pathway map

Deoxyribonucleotide biosynthesis, ADP/GDP/CDP/UDP => dATP/dGTP/dCTP/dUTP (module M00053, complete in this genome)
1) ADP => dADP. dADP + Thioredoxin disulfide + H2O <=> Thioredoxin + ADP (R02017, EC 1.17.4.1). Catalysed by ribonucleoside-diphosphate reductase alpha chain: BG87_1047, BG87_4676, BG87_5059; ribonucleoside-diphosphate reductase beta chain: BG87_1048.
2) dADP <=> dATP. ATP + dADP <=> ADP + dATP (R01137, EC 2.7.4.6). Catalysed by nucleoside-diphosphate kinase: BG87_2131.
3) New starting compound: GDP => dGDP. dGDP + Thioredoxin disulfide + H2O <=> GDP + Thioredoxin (R02019, EC 1.17.4.1). Catalysed by ribonucleoside-diphosphate reductase alpha chain: BG87_1047, BG87_4676, BG87_5059; ribonucleoside-diphosphate reductase beta chain: BG87_1048.
4) dGDP <=> dGTP. ATP + dGDP <=> ADP + dGTP (R01857, EC 2.7.4.6). Catalysed by nucleoside-diphosphate kinase: BG87_2131.
5) New starting compound: CDP => dCDP. dCDP + Thioredoxin disulfide + H2O <=> Thioredoxin + CDP (R02024, EC 1.17.4.1). Catalysed by ribonucleoside-diphosphate reductase alpha chain: BG87_1047, BG87_4676, BG87_5059; ribonucleoside-diphosphate reductase beta chain: BG87_1048.
6) dCDP <=> dCTP. ATP + dCDP <=> ADP + dCTP (R02326, EC 2.7.4.6). Catalysed by nucleoside-diphosphate kinase: BG87_2131.
7) New starting compound: UDP <=> dUDP. dUDP + Thioredoxin disulfide + H2O <=> Thioredoxin + UDP (R02018, EC 1.17.4.1). Catalysed by ribonucleoside-diphosphate reductase alpha chain: BG87_1047, BG87_4676, BG87_5059; ribonucleoside-diphosphate reductase beta chain: BG87_1048.
8) dUDP <=> dUTP. ATP + dUDP <=> ADP + dUTP (R02331, EC 2.7.4.6). Catalysed by nucleoside-diphosphate kinase: BG87_2131.

Pyrimidine deoxyribonucleotide biosynthesis, UDP => dTTP (module M00938, complete in this genome)
1) UDP <=> dUDP. Reaction R02018 (BG87_1047, BG87_4676, BG87_5059, BG87_1048), as in step 7 of module M00053.
2) dUDP <=> dUTP. Reaction R02331 (BG87_2131), as in step 8 of module M00053.
3) dUTP => dUMP. dUTP + H2O <=> dUMP + Diphosphate (R02100, EC 3.6.1.23). Catalysed by dUTP diphosphatase: dut (BG87_3128).
4) dUMP => dTMP. dUMP + 5,10-Methylenetetrahydrofolate <=> Dihydrofolate + dTMP (R02101, EC 2.1.1.45). Catalysed by thymidylate synthase: thyA (BG87_1579), BG87_4044.
5) dTMP => dTDP. ATP + dTMP <=> ADP + dTDP (R02094, EC 2.7.4.9). Catalysed by dTMP kinase: tmk (BG87_2058).
6) dTDP <=> dTTP. ATP + dTDP <=> ADP + dTTP (R02093, EC 2.7.4.6). Catalysed by nucleoside-diphosphate kinase: BG87_2131.

Guanine ribonucleotide biosynthesis, IMP => GDP,GTP (module M00050, complete in this genome)
1) IMP => Xanthosine 5'-phosphate. IMP + NAD+ + H2O <=> Xanthosine 5'-phosphate + NADH + H+ (R01130, EC 1.1.1.205). Catalysed by IMP dehydrogenase: guaB (BG87_1965).
2) Xanthosine 5'-phosphate => GMP. ATP + Xanthosine 5'-phosphate + Ammonia <=> AMP + Diphosphate + GMP (R01230, EC 6.3.5.2). Catalysed by GMP synthase (glutamine-hydrolysing): guaA (BG87_1967), BG87_544. Alternatively: ATP + Xanthosine 5'-phosphate + L-Glutamine + H2O <=> AMP + Diphosphate + GMP + L-Glutamate (R01231, EC 6.3.5.2). Catalysed by GMP synthase (glutamine-hydrolysing): guaA, BG87_544.
3) GMP <=> GDP. ATP + GMP <=> ADP + GDP (R00332, EC 2.7.4.8). Catalysed by guanylate kinase: gmk (BG87_1485).
4) GDP <=> GTP. ATP + GDP <=> ADP + GTP (R00330, EC 2.7.4.6). Catalysed by nucleoside-diphosphate kinase: BG87_2131.

Pyrimidine ribonucleotide biosynthesis, UMP => UDP/UTP,CDP/CTP (module M00052, complete in this genome)
1) UMP <=> UDP. ATP + UMP <=> ADP + UDP (R00158, EC 2.7.4.22). Catalysed by uridylate kinase: pyrH (BG87_1938).
2) UDP <=> UTP. ATP + UDP <=> ADP + UTP (R00156, EC 2.7.4.6). Catalysed by nucleoside-diphosphate kinase: BG87_2131.
3) UTP => CTP. ATP + UTP + Ammonia <=> ADP + Orthophosphate + CTP (R00571, EC 6.3.4.2). Catalysed by CTP synthase: pyrG (BG87_1797). Alternatively: ATP + UTP + L-Glutamine + H2O <=> ADP + Orthophosphate + CTP + L-Glutamate (R00573, EC 6.3.4.2). Catalysed by CTP synthase: pyrG.
4) CTP <=> CDP. ATP + CDP <=> ADP + CTP (R00570, EC 2.7.4.6). Catalysed by nucleoside-diphosphate kinase: BG87_2131.

Adenine ribonucleotide degradation, AMP => Urate (module M00958, complete in this genome)
1) AMP => IMP. Reaction R00181. No gene is listed for this step.
2) IMP => Inosine. IMP + H2O <=> Inosine + Orthophosphate (R01126, EC 3.1.3.5). Catalysed by 5'/3'-nucleotidase: surE (BG87_2123).
3) From the substrate of step 1: AMP => Adenosine. AMP + H2O <=> Adenosine + Orthophosphate (R00183, EC 3.1.3.5). Catalysed by 5'/3'-nucleotidase: surE.
4) Adenosine => Inosine. Adenosine + H2O <=> Inosine + Ammonia (R01560, EC 3.5.4.4). Catalysed by purine-nucleoside/S-methyl-5'-thioadenosine phosphorylase / adenosine deaminase: BG87_2154.
5) Inosine <=> Hypoxanthine. Inosine + Orthophosphate <=> Hypoxanthine + alpha-D-Ribose 1-phosphate (R01863, EC 2.4.2.1). Catalysed by purine-nucleoside/S-methyl-5'-thioadenosine phosphorylase / adenosine deaminase: BG87_2154.
6) Hypoxanthine => Xanthine. Hypoxanthine + NAD+ + H2O <=> Xanthine + NADH + H+ (R01768, EC 1.17.1.4). Catalysed by xanthine dehydrogenase small subunit: xdhA (BG87_1298); xanthine dehydrogenase large subunit: xdhB (BG87_1299).
7) Xanthine => Urate. Xanthine + NAD+ + H2O <=> Urate + NADH + H+ (R02103, EC 1.17.1.4). Catalysed by xanthine dehydrogenase small subunit: xdhA; xanthine dehydrogenase large subunit: xdhB.

Adenine ribonucleotide biosynthesis, IMP => ADP,ATP (module M00049, complete in this genome)
1) IMP => N6-(1,2-Dicarboxyethyl)-AMP. GTP + IMP + L-Aspartate <=> GDP + Orthophosphate + N6-(1,2-Dicarboxyethyl)-AMP (R01135, EC 6.3.4.4). Catalysed by adenylosuccinate synthase: purA (BG87_2145), BG87_4742.
2) N6-(1,2-Dicarboxyethyl)-AMP => AMP. N6-(1,2-Dicarboxyethyl)-AMP <=> Fumarate + AMP (R01083, EC 4.3.2.2). Catalysed by adenylosuccinate lyase: purB (BG87_1111).
3) AMP <=> ADP. ATP + AMP <=> 2 ADP (R00127, EC 2.7.4.3). Catalysed by adenylate kinase: adk (BG87_3157).
4) ADP <=> ATP. ATP + NDP <=> ADP + Nucleoside triphosphate (R00331, EC 2.7.4.6). Catalysed by nucleoside-diphosphate kinase: BG87_2131.

Guanine ribonucleotide degradation, GMP => Urate (module M00959, complete in this genome)
1) GMP => Guanosine. GMP + H2O <=> Guanosine + Orthophosphate (R01227, EC 3.1.3.5). Catalysed by 5'/3'-nucleotidase: surE.
2) Guanosine <=> Guanine. Guanosine + Orthophosphate <=> Guanine + alpha-D-Ribose 1-phosphate (R02147, EC 2.4.2.1). Catalysed by purine-nucleoside/S-methyl-5'-thioadenosine phosphorylase / adenosine deaminase: BG87_2154.
3) Guanine => Xanthine. Guanine + H2O <=> Xanthine + Ammonia (R01676, EC 3.5.4.3). Catalysed by guanine deaminase: guaD (BG87_1510).
4) Xanthine => Urate. Reaction R02103 (xdhA, xdhB), as in step 7 of module M00958.

Further reactions
  AMP => Adenine. AMP + H2O <=> Adenine + D-Ribose 5-phosphate (R00182, EC 3.2.2.4). Catalysed by AMP nucleosidase: amn (BG87_3351).
  Adenine <=> AMP. AMP + Diphosphate <=> Adenine + 5-Phospho-alpha-D-ribose 1-diphosphate (R00190, EC 2.4.2.7). Catalysed by adenine phosphoribosyltransferase: apt (BG87_50).
  Adenine => Hypoxanthine. Adenine + H2O <=> Hypoxanthine + Ammonia (R01244, EC 3.5.4.2). Catalysed by adenine deaminase: add (BG87_1512).
  Hypoxanthine => IMP. IMP + Diphosphate <=> Hypoxanthine + 5-Phospho-alpha-D-ribose 1-diphosphate (R01132, EC 2.4.2.8). Catalysed by hypoxanthine phosphoribosyltransferase: BG87_1041.
  dGTP => Deoxyguanosine. dGTP + H2O <=> Deoxyguanosine + Triphosphate (R01856, EC 3.1.5.1). Catalysed by dGTPase: dgt (BG87_865).
  dGMP => Deoxyguanosine. dGMP + H2O <=> Deoxyguanosine + Orthophosphate (R01968, EC 3.1.3.5). Catalysed by 5'/3'-nucleotidase: surE.
  Guanine => GMP. GMP + Diphosphate <=> Guanine + 5-Phospho-alpha-D-ribose 1-diphosphate (R01229, EC 2.4.2.8). Catalysed by hypoxanthine phosphoribosyltransferase: BG87_1041.
  dGMP <=> dGDP. ATP + dGMP <=> ADP + dGDP (R02090, EC 2.7.4.8). Catalysed by guanylate kinase: gmk.
  Cytosine => Uracil. Cytosine + H2O <=> Uracil + Ammonia (R00974, EC 3.5.4.1). Catalysed by cytosine/creatinine deaminase: BG87_4385.
  Uracil => UMP. UMP + Diphosphate <=> Uracil + 5-Phospho-alpha-D-ribose 1-diphosphate (R00966, EC 2.4.2.9). Catalysed by uracil phosphoribosyltransferase: upp (BG87_2878); pyrimidine operon attenuation protein / uracil phosphoribosyltransferase: BG87_1363.
  UMP => Uridine. UMP + H2O <=> Uridine + Orthophosphate (R00963, EC 3.1.3.5). Catalysed by 5'/3'-nucleotidase: surE.
  CMP => Cytidine. CMP + H2O <=> Cytidine + Orthophosphate (R00511, EC 3.1.3.5). Catalysed by 5'/3'-nucleotidase: surE.
  CMP <=> CDP. ATP + CMP <=> ADP + CDP (R00512, EC 2.7.4.25). Catalysed by CMP/dCMP kinase: cmk (BG87_1536).
  Cytidine => Uridine. Cytidine + H2O <=> Uridine + Ammonia (R01878, EC 3.5.4.5). Catalysed by cytidine deaminase: cdd (BG87_5538).
  dUMP => dUDP. ATP + dUMP <=> ADP + dUDP (R02098, EC 2.7.4.9). Catalysed by dTMP kinase: tmk.
  dUMP => Deoxyuridine. dUMP + H2O <=> Deoxyuridine + Orthophosphate (R02102, EC 3.1.3.5). Catalysed by 5'/3'-nucleotidase: surE.
  dCMP => Deoxycytidine. dCMP + H2O <=> Deoxycytidine + Orthophosphate (R01664, EC 3.1.3.5). Catalysed by 5'/3'-nucleotidase: surE.
  dCMP <=> dCDP. ATP + dCMP <=> ADP + dCDP (R01665, EC 2.7.4.25). Catalysed by CMP/dCMP kinase: cmk.
  Deoxycytidine => Deoxyuridine. Deoxycytidine + H2O <=> Deoxyuridine + Ammonia (R02485, EC 3.5.4.5). Catalysed by cytidine deaminase: cdd.
  dCTP => dUTP. dCTP + H2O <=> dUTP + Ammonia (R02325, EC 3.5.4.13). Catalysed by dCTP deaminase: dcd (BG87_3038).
  dTMP => Thymidine. dTMP + H2O <=> Thymidine + Orthophosphate (R01569, EC 3.1.3.5). Catalysed by 5'/3'-nucleotidase: surE.
  Thymidine <=> Thymine. Thymidine + Orthophosphate <=> Thymine + 2-Deoxy-D-ribose 1-phosphate (R01570, EC 2.4.2.4). Catalysed by thymidine phosphorylase: deoA (BG87_5537).
  dTTP => dTMP. dTTP + H2O <=> dTMP + Diphosphate (R11323, EC 3.6.1.-). Catalysed by nucleoside triphosphate pyrophosphatase: maf (BG87_2885).
  Adenosine <=> AMP. ATP + Adenosine <=> ADP + AMP (R00185, EC 2.7.1.20). Catalysed by adenosine kinase: BG87_1051.
  Adenosine <=> Adenine. Adenosine + Orthophosphate <=> Adenine + alpha-D-Ribose 1-phosphate (R01561, EC 2.4.2.1). Catalysed by purine-nucleoside/S-methyl-5'-thioadenosine phosphorylase / adenosine deaminase: BG87_2154.
  Xanthine => Xanthosine 5'-phosphate. Xanthosine 5'-phosphate + Diphosphate <=> Xanthine + 5-Phospho-alpha-D-ribose 1-diphosphate (R02142, EC 2.4.2.8). Catalysed by hypoxanthine phosphoribosyltransferase: BG87_1041.
  Xanthosine 5'-phosphate => Xanthosine. Xanthosine 5'-phosphate + H2O <=> Xanthosine + Orthophosphate (R02719, EC 3.1.3.5). Catalysed by 5'/3'-nucleotidase: surE.
  ATP => dATP. ATP + Formate <=> dATP + CO2 + H2O (R11634, EC 1.1.98.6). Catalysed by ribonucleoside-triphosphate reductase (formate): nrdD (BG87_1714).
  GTP => dGTP. GTP + Formate <=> dGTP + CO2 + H2O (R11633, EC 1.1.98.6). Catalysed by ribonucleoside-triphosphate reductase (formate): nrdD.
  UTP => UMP. UTP + H2O <=> UMP + Diphosphate (R00662, EC 3.6.1.-). Catalysed by nucleoside triphosphate pyrophosphatase: maf.
  UTP => dUTP. UTP + Formate <=> dUTP + CO2 + H2O (R11635, EC 1.1.98.6). Catalysed by ribonucleoside-triphosphate reductase (formate): nrdD.
  CTP => CMP. CTP + H2O <=> CMP + Diphosphate (R00515, EC 3.6.1.-). Catalysed by nucleoside triphosphate pyrophosphatase: maf.
  CTP => dCTP. CTP + Formate <=> dCTP + CO2 + H2O (R11636, EC 1.1.98.6). Catalysed by ribonucleoside-triphosphate reductase (formate): nrdD.
  XTP => Xanthosine 5'-phosphate. XTP + H2O <=> Xanthosine 5'-phosphate + Diphosphate (R02720, EC 3.6.1.66). Catalysed by XTP/dITP diphosphohydrolase: rdgB (BG87_1482).
  dIDP <=> dITP. ATP + dIDP <=> ADP + dITP (R03530, EC 2.7.4.6). Catalysed by nucleoside-diphosphate kinase: BG87_2131.
  dITP => 2'-Deoxyinosine 5'-phosphate. dITP + H2O <=> 2'-Deoxyinosine 5'-phosphate + Diphosphate (R03531, EC 3.6.1.66). Catalysed by XTP/dITP diphosphohydrolase: rdgB.
  2'-Deoxyinosine 5'-phosphate => Deoxyinosine. 2'-Deoxyinosine 5'-phosphate + H2O <=> Deoxyinosine + Orthophosphate (R12958, EC 3.1.3.5). Catalysed by 5'/3'-nucleotidase: surE.
  IDP <=> ITP. ATP + IDP <=> ADP + ITP (R00722, EC 2.7.4.6). Catalysed by nucleoside-diphosphate kinase: BG87_2131.
  dAMP <=> dADP. ATP + dAMP <=> ADP + dADP (R01547, EC 2.7.4.3). Catalysed by adenylate kinase: adk.
  dAMP => Deoxyadenosine. dAMP + H2O <=> Deoxyadenosine + Orthophosphate (R02088, EC 3.1.3.5). Catalysed by 5'/3'-nucleotidase: surE.

Modules complete in this genome
  Adenine ribonucleotide biosynthesis, IMP => ADP,ATP (M00049)
  Guanine ribonucleotide biosynthesis, IMP => GDP,GTP (M00050)
  Pyrimidine ribonucleotide biosynthesis, UMP => UDP/UTP,CDP/CTP (M00052)
  Deoxyribonucleotide biosynthesis, ADP/GDP/CDP/UDP => dATP/dGTP/dCTP/dUTP (M00053)
  Pyrimidine deoxyribonucleotide biosynthesis, UDP => dTTP (M00938)
  Guanine ribonucleotide degradation, GMP => Urate (M00959)
  Adenine ribonucleotide degradation, AMP => Urate (M00958)
